# Fatty acid degradation - Bifidobacterium catenulatum DSM 16992 = JCM 1194 = LMG 11043
KEGG pathway bcat00071
Organism: Bifidobacterium catenulatum DSM 16992 = JCM 1194 = LMG 11043 (Prokaryotes > Bacteria > Actinomycetota > Bifidobacterium)
The steps and any description are KEGG's general ones. This genome's genes are matched to them by orthology.
Class: Metabolism > Lipid metabolism

## Reactions
- Hexadecanoic acid <=> Palmitoyl-CoA. ATP + Hexadecanoic acid + CoA <=> AMP + Palmitoyl-CoA + Diphosphate (R01280, EC 6.2.1.3). Catalysed by long-chain-fatty-acid---CoA ligase: BBCT_0882, BBCT_0771, BBCT_0996, BBCT_1453.
- Primary alcohol <=> Aldehyde. Primary alcohol + NAD+ <=> Aldehyde + NADH + H+ (R00623, EC 1.1.1.1). Catalysed by acetaldehyde dehydrogenase / alcohol dehydrogenase: BBCT_0307.

## Compounds on the reference map, across all species
CoA; Acetyl-CoA; Aldehyde; Butanoyl-CoA; Palmitoyl-CoA; Fatty acid; Primary alcohol; Acyl-carrier protein; Hexadecanoic acid; Acetoacetyl-CoA; Reduced rubredoxin; Oxidized rubredoxin; Glutarate; Hexadecanal; Glutaryl-CoA; Long-chain fatty acid; 1-Hexadecanol; Crotonoyl-CoA; (S)-3-Hydroxybutanoyl-CoA; Alkane; Lauroyl-CoA; Octanoyl-CoA; Tetradecanoyl-CoA; L-Palmitoylcarnitine; 2-trans-Dodecenoyl-CoA; omega-Hydroxy fatty acid; (R)-3-Hydroxybutanoyl-CoA; alpha-Hydroxy fatty acid; (S)-3-Hydroxyhexadecanoyl-CoA; 3-Oxopalmitoyl-CoA; (S)-3-Hydroxytetradecanoyl-CoA; 3-Oxotetradecanoyl-CoA; (S)-3-Hydroxydodecanoyl-CoA; 3-Oxododecanoyl-CoA; (S)-Hydroxydecanoyl-CoA; 3-Oxodecanoyl-CoA; (S)-3-Hydroxyoctanoyl-CoA; 3-Oxooctanoyl-CoA; (S)-Hydroxyhexanoyl-CoA; 3-Oxohexanoyl-CoA; Hexanoyl-CoA; trans-Hex-2-enoyl-CoA; trans-Hexadec-2-enoyl-CoA; trans-Tetradec-2-enoyl-CoA; Decanoyl-CoA; trans-Dec-2-enoyl-CoA; trans-Oct-2-enoyl-CoA; trans,cis-Lauro-2,6-dienoyl-CoA; cis,cis-3,6-Dodecadienoyl-CoA; Long-chain acyl-[acyl-carrier protein]

## Modules complete in this genome
- beta-Oxidation, acyl-CoA synthesis (M00086)

## Related pathways
- Citrate cycle (TCA cycle); Fatty acid biosynthesis; Glycerolipid metabolism; Glyoxylate and dicarboxylate metabolism; Butanoate metabolism
